iCre1355_hetero (FarukEfe/McMasterU-iGEM-2025-Modelling): Transport, thylakoid lumen
Organism: Chlamydomonas reinhardtii
18 reactions and 3 genes.

reaction | equation | compartment | EC | gene rule | PMID
ACAROtu: alpha-carotene transport | alpha-Carotene [chloroplast] <-> alpha-Carotene [thylakoid Lumen] | several | - | - | -
CAROtu: beta carotene transport (Thylakoid Lumen) | beta-Carotene [thylakoid Lumen] <-> beta-Carotene [chloroplast] | several | - | - | -
CHLAtu: chlorophyll a transport, lumen | Chlorophyll a [chloroplast] <-> Chlorophyll a [thylakoid Lumen] | several | - | - | -
CHLDBtu: chlorophyllide b transport, lumen | Chlorophyllide b [chloroplast] <-> Chlorophyllide b [thylakoid Lumen] | several | - | - | -
GCAROtu: gamma-carotene transport | gamma-Carotene [chloroplast] <-> gamma-Carotene [thylakoid Lumen] | several | - | - | -
GGDPtu: Geranylgeranyl diphosphate transport via diffusion, thylakoid lumen | Geranylgeranyl diphosphate [chloroplast] <-> Geranylgeranyl diphosphate [thylakoid Lumen] | several | - | - | -
GTHOXtu: oxidized glutathione transport via diffusion, lumen | Oxidized glutathione [chloroplast] <-> Oxidized glutathione [thylakoid Lumen] | several | - | - | -
GTHRDtu: reduced glutathione transport via diffusion, lumen | Reduced glutathione [chloroplast] <-> Reduced glutathione [thylakoid Lumen] | several | - | - | -
H2Othu: H2O transport by passive diffusion, Thylakoid Lumen | H2O [thylakoid Lumen] <-> H2O [chloroplast] | several | - | Cre12.g549300.t1.2 or Cre17.g711250.t1.2 | -
MG2tu: Divalent cation (Mg2+) transport system, thylakoid | Magnesium [chloroplast] <-> Magnesium [thylakoid Lumen] | several | - | Cre13.g564650.t1.1 | -
NADPHtu: NADPH transport  by free diffusion, Thylakoid Lumen | NADPH [chloroplast] <-> NADPH [thylakoid Lumen] | several | - | - | -
NADPtu: NADP transport  by free diffusion, Thylakoid Lumen | NADP+ [chloroplast] <-> NADP+ [thylakoid Lumen] | several | - | - | -
O2trhu: O2 transport (diffusion), Thylakoid Lumen | O2 [chloroplast] <-> O2 [thylakoid Lumen] | several | - | - | -
PDPtu: Isopentenyl diphosphate transport via diffusion, thylakoid lumen | Phytyl diphosphate [chloroplast] <-> Phytyl diphosphate [thylakoid Lumen] | several | - | - | -
PPItu: Diphosphate transport via diffusion, thylakoid lumen | Diphosphate [chloroplast] <-> Diphosphate [thylakoid Lumen] | several | - | - | -
ASCBtu: Ascorbate transport, Thylakoid Lumen | Ascorbate [chloroplast] <-> Ascorbate [thylakoid Lumen] | several | - | - | -
CHLDA1tu: chlorophyllide a transport via ABC system, thylakoid lumen | Chlorophyllide a [thylakoid Lumen] + ATP [chloroplast] + H2O [chloroplast] -> Chlorophyllide a [chloroplast] + ADP [chloroplast] + Phosphate [chloroplast] + H+ [chloroplast] | several | - | - | -
CHLDA2tu: chlorophyllide a transport via ABC system, thylakoid lumen | Chlorophyllide a [chloroplast] + ATP [chloroplast] + H2O [chloroplast] -> Chlorophyllide a [thylakoid Lumen] + ADP [chloroplast] + Phosphate [chloroplast] + H+ [chloroplast] | several | - | - | -